Opitutus_sp_GAS368 (AuReMe/HoloInteract): myo-inositol degradation I
Organism: Opitutus sp. GAS368
5 reactions and 6 genes.

1. inositol 2-dehydrogenase (MYO-INOSITOL-2-DEHYDROGENASE-RXN)
   myo-inositol + NAD+ <=> scyllo-inosose + NADH + H+  (cytosol)
   Genes: BLU29_RS10410

2. myo-inosose-2 dehydratase (MYO-INOSOSE-2-DEHYDRATASE-RXN)
   scyllo-inosose => H2O + 3D-(3,5/4)-trihydroxycyclohexane-1,2-dione  (cytosol)
   Genes: BLU29_RS10425

3. 3D-(3,5/4)-trihydroxycyclohexane-1,2-dione acylhydrolase (decyclizing) (RXN-14149)
   3D-(3,5/4)-trihydroxycyclohexane-1,2-dione + H2O => 5-deoxy-D-glucuronate + H+  (cytosol)
   Genes: BLU29_RS10430

4. 5-deoxy-glucuronate isomerase (RXN-14150)
   5-deoxy-D-glucuronate <=> 5-dehydro-2-deoxy-D-gluconate  (cytosol)
   Genes: BLU29_RS10435

5. malonate-semialdehyde dehydrogenase (acetylating, NAD+) (RXN-2902)
   3-oxopropanoate + CoA + NAD+ => acetyl-CoA + CO2 + NADH  (cytosol)
   Genes: (BLU29_RS10415) or (BLU29_RS09555)

Genes: BLU29_RS10410, BLU29_RS10425, BLU29_RS10430, BLU29_RS10435, BLU29_RS10415, BLU29_RS09555